A KEGG organism pathway
Organism: Halobaculum magnesiiphilum (Prokaryotes > Archaea > Methanobacteriota > Halobaculum) (part 5 of 5)
Projected from a reference pathway through KEGG orthologs, so not all of it need apply to this organism.

Further reactions:
  2-Oxobutanoate <=> Propanoyl-CoA. 2 Oxidized ferredoxin + 2-Oxobutanoate + CoA <=> 2 Reduced ferredoxin + Propanoyl-CoA + CO2 + 2 H+ (R01199, EC 1.2.7.1). Catalysed by pyruvate ferredoxin oxidoreductase alpha subunit: K6T50_03045; pyruvate ferredoxin oxidoreductase beta subunit: K6T50_03050.
  D-Fructose <=> D-Fructose 6-phosphate. ATP + D-Fructose <=> ADP + D-Fructose 6-phosphate (R00760, EC 2.7.1.4). Catalysed by fructokinase: K6T50_05870.
  D-Fructose 1-phosphate <=> Glycerone phosphate. D-Fructose 1-phosphate <=> Glycerone phosphate + D-Glyceraldehyde (R02568, EC 4.1.2.13). Catalysed by fructose-bisphosphate aldolase, class I: K6T50_02790; fructose-bisphosphate aldolase / 2-amino-3,7-dideoxy-D-threo-hept-6-ulosonate synthase: K6T50_14120.
  beta-D-Glucose <=> beta-D-Glucose 6-phosphate. ATP + beta-D-Glucose <=> ADP + beta-D-Glucose 6-phosphate (R01600, EC 2.7.1.2). Catalysed by glucokinase: K6T50_12120.
  CMP <=> Cytidine. CMP + H2O <=> Cytidine + Orthophosphate (R00511, EC 3.1.3.5). Catalysed by 5'/3'-nucleotidase: surE.
  Cytidine <=> Uridine. Cytidine + H2O <=> Uridine + Ammonia (R01878, EC 3.5.4.5). Catalysed by cytidine deaminase: cdd (K6T50_04140).
  CMP <=> Cytidine. ATP + Cytidine <=> ADP + CMP (R00513, EC 2.7.1.48). Catalysed by uridine kinase: udk (K6T50_02165).
  CMP <=> Cytidine. UTP + Cytidine <=> UDP + CMP (R00516). Catalysed by uridine kinase: udk.
  CMP <=> Cytidine. GTP + Cytidine <=> GDP + CMP (R00517, EC 2.7.1.48). Catalysed by uridine kinase: udk.
  CMP <=> Cytidine. dATP + Cytidine <=> dADP + CMP (R01548). Catalysed by uridine kinase: udk.
  CMP <=> Cytidine. dGTP + Cytidine <=> dGDP + CMP (R02091). Catalysed by uridine kinase: udk.
  CMP <=> Cytidine. dCTP + Cytidine <=> dCDP + CMP (R02371). Catalysed by uridine kinase: udk.
  CMP <=> Cytidine. dUTP + Cytidine <=> dUDP + CMP (R02372). Catalysed by uridine kinase: udk.
  CDP <=> CMP. ATP + CMP <=> ADP + CDP (R00512, EC 2.7.4.25). Catalysed by CMP/dCMP kinase: K6T50_06660.
  dCTP <=> dUTP. dCTP + H2O <=> dUTP + Ammonia (R02325, EC 3.5.4.13). Catalysed by dCTP deaminase: dcd (K6T50_11160).
  dUDP <=> dUMP. ATP + dUMP <=> ADP + dUDP (R02098, EC 2.7.4.9). Catalysed by dTMP kinase: tmk.
  (S)-5-Amino-3-oxohexanoic acid <=> L-3-Aminobutyryl-CoA. (S)-5-Amino-3-oxohexanoic acid + Acetyl-CoA <=> L-3-Aminobutyryl-CoA + Acetoacetate (R10564, EC 2.3.1.247). Catalysed by 3-keto-5-aminohexanoate cleavage enzyme: K6T50_01305.
  L-Serine <=> 5,10-Methylenetetrahydromethanopterin. L-Serine + 5,6,7,8-Tetrahydromethanopterin <=> 5,10-Methylenetetrahydromethanopterin + Glycine + H2O (R09099, EC 2.1.2.1). Catalysed by glycine hydroxymethyltransferase: K6T50_01780.
  Protoporphyrin <=> Magnesium protoporphyrin. ATP + Protoporphyrin + Magnesium cation + H2O <=> ADP + Orthophosphate + Magnesium protoporphyrin + 2 H+ (R03877, EC 6.6.1.1). Catalysed by magnesium chelatase subunit D: K6T50_12390, K6T50_18780.
  Heme <=> Heme O. Heme + H2O + trans,trans-Farnesyl diphosphate <=> Heme O + Diphosphate (R07411, EC 2.5.1.141). Catalysed by heme o synthase: cyoE (K6T50_06260).
  Heme O <=> Heme A. Heme O + H2O + 2 Acceptor <=> Heme A + 2 Reduced acceptor (R07412, EC 1.17.99.9). Catalysed by heme a synthase: K6T50_00030.
  alpha-D-Ribose 1-phosphate <=> D-Ribose 5-phosphate (R01057, EC 5.4.2.2, 5.4.2.7). Catalysed by phosphomannomutase / phosphoglucomutase: glmM; phosphopentomutase: K6T50_05750.
  UMP <=> Uridine. UMP + H2O <=> Uridine + Orthophosphate (R00963, EC 3.1.3.5). Catalysed by 5'/3'-nucleotidase: surE.
  UMP <=> Uracil. UMP + Diphosphate <=> Uracil + 5-Phospho-alpha-D-ribose 1-diphosphate (R00966, EC 2.4.2.9). Catalysed by uracil phosphoribosyltransferase: upp (K6T50_09550).
  UMP <=> Uridine. UTP + Uridine <=> UDP + UMP (R00967). Catalysed by uridine kinase: udk.
  UMP <=> Uridine. GTP + Uridine <=> GDP + UMP (R00968, EC 2.7.1.48). Catalysed by uridine kinase: udk.
  UMP <=> Uridine. ITP + Uridine <=> IDP + UMP (R00970). Catalysed by uridine kinase: udk.
  UMP <=> Uridine. dGTP + Uridine <=> dGDP + UMP (R01880). Catalysed by uridine kinase: udk.
  UMP <=> Uridine. dTTP + Uridine <=> dTDP + UMP (R02097). Catalysed by uridine kinase: udk.
  UMP <=> Uridine. dCTP + Uridine <=> dCDP + UMP (R02327). Catalysed by uridine kinase: udk.
  UMP <=> Uridine. dUTP + Uridine <=> dUDP + UMP (R02332). Catalysed by uridine kinase: udk.
  Riboflavin <=> FMN. CTP + Riboflavin <=> CDP + FMN (R08574, EC 2.7.1.161). Catalysed by riboflavin kinase, archaea type: K6T50_13345.
  Thiamin diphosphate <=> Thiamin triphosphate. Thiamin diphosphate + ADP <=> Thiamin triphosphate + AMP (R11319, EC 2.7.4.3). Catalysed by adenylate kinase: K6T50_14370.
  Inositol 1-phosphate <=> myo-Inositol. Inositol 1-phosphate + H2O <=> myo-Inositol + Orthophosphate (R01185, EC 3.1.3.25). Catalysed by myo-inositol-1(or 4)-monophosphatase: K6T50_01255, K6T50_05330, K6T50_06200.
  Links Ubiquinol and Ubiquinone. 2 Ubiquinol + Oxygen + 4 H+ <=> 2 Ubiquinone + 2 H2O + 4 H+ (R11325, EC 7.1.1.7). Catalysed by cytochrome bd ubiquinol oxidase subunit I: K6T50_16405, K6T50_18005; cytochrome bd ubiquinol oxidase subunit II: cydB (K6T50_16410), K6T50_18000.
  Sucrose <=> D-Glucose + D-Fructose. Sucrose + H2O <=> D-Fructose + D-Glucose (R00801, EC 3.2.1.26). Catalysed by beta-fructofuranosidase: K6T50_07695, K6T50_11650.
  D-Glucose <=> Sucrose. D-Glucose + Levan <=> Sucrose + Levan (R05140, EC 2.4.1.10). Catalysed by levansucrase: K6T50_07700.
  D-Glucuronolactone <=> D-Glucarate. D-Glucuronolactone + NAD+ + 2 H2O <=> D-Glucarate + NADH + H+ (R02957, EC 1.2.1.3). Catalysed by aldehyde dehydrogenase (NAD+): K6T50_05835.
  L-Xylulose <=> L-Xylulose 1-phosphate. ATP + L-Xylulose <=> ADP + L-Xylulose 1-phosphate (R01902, EC 2.7.1.5). Catalysed by rhamnulokinase: K6T50_03975.
  Adenosyl cobyrinate hexaamide <=> Adenosyl cobinamide. Adenosyl cobyrinate hexaamide + (R)-1-Aminopropan-2-ol <=> Adenosyl cobinamide + H2O (R05226, EC 3.5.1.90). Catalysed by adenosylcobinamide hydrolase: K6T50_10895.
  Indole-3-acetaldehyde <=> Indole-3-acetate. Indole-3-acetaldehyde + NAD+ + H2O <=> Indole-3-acetate + NADH + H+ (R02678, EC 1.2.1.3). Catalysed by aldehyde dehydrogenase (NAD+): K6T50_05835.
  (Indol-3-yl)acetamide <=> Indole-3-acetate. (Indol-3-yl)acetamide + H2O <=> Indole-3-acetate + Ammonia (R03096, EC 3.5.1.4). Catalysed by amidase: K6T50_10815.
  (Indol-3-yl)acetamide <=> 3-Indoleacetonitrile. (Indol-3-yl)acetamide <=> 3-Indoleacetonitrile + H2O (R04020, EC 4.2.1.84). Catalysed by nitrile hydratase subunit alpha: nthA (K6T50_06165); nitrile hydratase subunit beta: nthB (K6T50_06160).
  L-Formylkynurenine <=> Formylanthranilate. L-Formylkynurenine + H2O <=> Formylanthranilate + L-Alanine (R03936, EC 3.7.1.3). Catalysed by kynureninase: kynU.
  Anthranilate <=> L-Kynurenine. L-Kynurenine + H2O <=> Anthranilate + L-Alanine (R00987, EC 3.7.1.3). Catalysed by kynureninase: kynU.
  3-Hydroxyanthranilate <=> Cinnavalininate. 2 3-Hydroxyanthranilate + 4 Oxygen <=> Cinnavalininate + 2 Superoxide + 2 Hydrogen peroxide + 2 H+ (R02670, EC 1.11.1.21). Catalysed by catalase-peroxidase: katG.
  Nicotinate D-ribonucleotide <=> Nicotinate. Nicotinate D-ribonucleotide + Diphosphate + ADP + Orthophosphate <=> Nicotinate + 5-Phospho-alpha-D-ribose 1-diphosphate + ATP + H2O + H+ (R01724, EC 6.3.4.21). Catalysed by nicotinate phosphoribosyltransferase: K6T50_08185.
  Nicotinate D-ribonucleotide <=> Nicotinate D-ribonucleoside. Nicotinate D-ribonucleotide + H2O <=> Nicotinate D-ribonucleoside + Orthophosphate (R03346, EC 3.1.3.5). Catalysed by 5'/3'-nucleotidase: surE.
  NAD+ <=> NADP+. ATP + NAD+ <=> ADP + NADP+ (R00104, EC 2.7.1.23). Catalysed by NAD+ kinase: K6T50_12980, K6T50_14015.
  NAD+ <=> Nicotinamide. NAD+ + Histone N6-acetyl-L-lysine + H2O <=> Nicotinamide + Histone-L-lysine + O-Acetyl-ADP-ribose + H+ (R10633, EC 2.3.1.286). Catalysed by NAD-dependent protein deacetylase/lipoamidase: K6T50_11345.
  NAD+ <=> Nicotinamide. NAD+ + Protein N6-acetyl-L-lysine + H2O <=> Nicotinamide + Protein lysine + O-Acetyl-ADP-ribose + H+ (R10634, EC 2.3.1.286). Catalysed by NAD-dependent protein deacetylase/lipoamidase: K6T50_11345.
  dGDP <=> dGTP. dGTP + Pyruvate <=> dGDP + Phosphoenolpyruvate (R01858, EC 2.7.1.40). Catalysed by pyruvate kinase: pyk.
  dCDP <=> dCMP. ATP + dCMP <=> ADP + dCDP (R01665, EC 2.7.4.25). Catalysed by CMP/dCMP kinase: K6T50_06660.
  L-Alanine <=> Pyruvate. L-Alanine + NAD+ + H2O <=> Pyruvate + Ammonia + NADH + H+ (R00396, EC 1.4.1.1). Catalysed by alanine dehydrogenase: K6T50_12025.
  2,3-Dihydroxytoluene <=> 2-Hydroxy-6-keto-2,4-heptadienoate. 2,3-Dihydroxytoluene + Oxygen <=> 2-Hydroxy-6-keto-2,4-heptadienoate (R04089, EC 1.13.11.2). Catalysed by catechol 2,3-dioxygenase: K6T50_00110, K6T50_15805.
  Formate <=> CO2. Formate + NAD+ <=> H+ + CO2 + NADH (R00519, EC 1.17.1.9). Catalysed by formate dehydrogenase major subunit: fdhF (K6T50_01925), K6T50_07260; formate dehydrogenase iron-sulfur subunit: K6T50_07255.
  4-Guanidinobutanamide <=> 4-Guanidinobutanoate. 4-Guanidinobutanamide + H2O <=> 4-Guanidinobutanoate + Ammonia (R03180, EC 3.5.1.4). Catalysed by amidase: K6T50_10815.
  Indole <=> L-Tryptophan. L-Serine + Indole <=> L-Tryptophan + H2O (R00674, EC 4.2.1.20). Catalysed by tryptophan synthase alpha chain: trpA; tryptophan synthase beta chain: trpB.
  D-Glucono-1,5-lactone <=> D-Glucose. D-Glucose + Quinone <=> D-Glucono-1,5-lactone + Hydroquinone (R00305, EC 1.1.5.9). Catalysed by glucose dehydrogenase: K6T50_17015.
  O-Phospho-L-serine <=> L-Cysteine. O-Phospho-L-serine + Hydrogen sulfide <=> L-Cysteine + Orthophosphate (R07274, EC 2.5.1.47). Catalysed by cysteine synthase: K6T50_04350.
  Thymidine <=> dTMP. ATP + Thymidine <=> ADP + dTMP (R01567, EC 2.7.1.21). Catalysed by thymidine kinase: K6T50_01995.
  Thymidine <=> dTMP. dTMP + H2O <=> Thymidine + Orthophosphate (R01569, EC 3.1.3.5). Catalysed by 5'/3'-nucleotidase: surE.
  3-Oxopimeloyl-CoA <=> Glutaryl-CoA. 3-Oxopimeloyl-CoA + CoA <=> Glutaryl-CoA + Acetyl-CoA (R05586, EC 2.3.1.16). Catalysed by acetyl-CoA acyltransferase: K6T50_07995.
  Biotin <=> Biotinyl-5'-AMP. ATP + Biotin <=> Diphosphate + Biotinyl-5'-AMP (R01074, EC 6.3.4.15). Catalysed by BirA family transcriptional regulator, biotin operon repressor / biotin---[acetyl-CoA-carboxylase] ligase: K6T50_01815.
  Biotinyl-5'-AMP <=> Holo-[carboxylase]. Biotinyl-5'-AMP + Apo-[carboxylase] <=> AMP + Holo-[carboxylase] (R05145, EC 6.3.4.15). Catalysed by BirA family transcriptional regulator, biotin operon repressor / biotin---[acetyl-CoA-carboxylase] ligase: K6T50_01815.
  HCO3- <=> CO2. HCO3- + H+ <=> CO2 + H2O (R10092, EC 4.2.1.1). Catalysed by carbonic anhydrase: K6T50_02955.
  Starch <=> Dextrin. Starch <=> Dextrin + Maltose (R02112, EC 3.2.1.1). Catalysed by maltose alpha-D-glucosyltransferase / alpha-amylase: K6T50_12700.
  Maltodextrin <=> Maltose. Maltodextrin + H2O <=> Maltose (R11262, EC 3.2.1.1). Catalysed by maltose alpha-D-glucosyltransferase / alpha-amylase: K6T50_12700.
  Maltose <=> alpha,alpha-Trehalose (R01557, EC 5.4.99.16). Catalysed by maltose alpha-D-glucosyltransferase / alpha-amylase: K6T50_12700.
  Maltose <=> D-Glucose. Amylose + n D-Glucose <=> n Maltose (R05196, EC 2.4.1.25). Catalysed by 4-alpha-glucanotransferase: malQ.
  S-Adenosyl-L-homocysteine <=> S-Inosyl-L-homocysteine. S-Adenosyl-L-homocysteine + H2O <=> S-Inosyl-L-homocysteine + Ammonia (R00193, EC 3.5.4.28). Catalysed by 5-methylthioadenosine/S-adenosylhomocysteine deaminase: K6T50_00265, K6T50_09140.
  4a-Hydroxytetrahydrobiopterin <=> Dihydrobiopterin. 4a-Hydroxytetrahydrobiopterin <=> Dihydrobiopterin + H2O (R04734, EC 4.2.1.96). Catalysed by 4a-hydroxytetrahydrobiopterin dehydratase: K6T50_07095.
  Tetrahydrobiopterin <=> 7,8-Dihydrobiopterin. Tetrahydrobiopterin + NADP+ <=> 7,8-Dihydrobiopterin + NADPH + H+ (R11765, EC 1.5.1.3). Catalysed by dihydrofolate reductase: K6T50_02730, K6T50_04985, K6T50_15555.
  D-Galactaro-1,4-lactone <=> 5-Dehydro-4-deoxy-D-glucarate (R10847, EC 5.5.1.27). Catalysed by D-galactarolactone cycloisomerase: K6T50_03860.
  Molybdoenzyme molybdenum cofactor <=> Guanylyl molybdenum cofactor. Molybdoenzyme molybdenum cofactor + GTP <=> Guanylyl molybdenum cofactor + Diphosphate (R11581, EC 2.7.7.77). Catalysed by molybdenum cofactor guanylyltransferase: K6T50_07325.
  Propanoate <=> Propanoyl-CoA. ATP + Propanoate + CoA <=> ADP + Orthophosphate + Propanoyl-CoA (R00920, EC 6.2.1.13). Catalysed by acetate---CoA ligase (ADP-forming): K6T50_03865, K6T50_17630.
  Propanoate <=> Propanoyl-CoA. ATP + Propanoate + CoA <=> AMP + Diphosphate + Propanoyl-CoA (R00925, EC 6.2.1.1). Catalysed by acetyl-CoA synthetase: K6T50_04110, K6T50_06050, acs.
  myo-Inositol 4-phosphate <=> myo-Inositol. myo-Inositol 4-phosphate + H2O <=> myo-Inositol + Orthophosphate (R01186, EC 3.1.3.25). Catalysed by myo-inositol-1(or 4)-monophosphatase: K6T50_01255, K6T50_05330, K6T50_06200.
  4-Aminobutyraldehyde <=> 4-Aminobutanoate. 4-Aminobutyraldehyde + NADP+ + H2O <=> 4-Aminobutanoate + NADPH + H+ (R01986, EC 1.2.1.3). Catalysed by aldehyde dehydrogenase (NAD+): K6T50_05835.
  4-Aminobutyraldehyde <=> 4-Aminobutanoate. 4-Aminobutyraldehyde + NAD+ + H2O <=> 4-Aminobutanoate + NADH + H+ (R02549, EC 1.2.1.3). Catalysed by aldehyde dehydrogenase (NAD+): K6T50_05835.
  3,4-Dihydroxymandelaldehyde <=> 3,4-Dihydroxyphenylethyleneglycol. 3,4-Dihydroxyphenylethyleneglycol + NAD+ <=> 3,4-Dihydroxymandelaldehyde + NADH + H+ (R04880, EC 1.1.1.1). Catalysed by alcohol dehydrogenase, propanol-preferring: K6T50_00010, K6T50_11410.
  Creatinine <=> Creatine. Creatinine + H2O <=> Creatine (R01884, EC 3.5.2.10). Catalysed by creatinine amidohydrolase: K6T50_05180, K6T50_05245, K6T50_14265, K6T50_17460.
  N-Methylhydantoin <=> N-Carbamoylsarcosine. ATP + N-Methylhydantoin + 2 H2O <=> ADP + Orthophosphate + N-Carbamoylsarcosine (R03187, EC 3.5.2.14). Catalysed by N-methylhydantoinase A: K6T50_07350; N-methylhydantoinase B: K6T50_07345.
  Raffinose <=> Melibiose. Raffinose + H2O <=> Melibiose + D-Fructose (R02410, EC 3.2.1.26). Catalysed by beta-fructofuranosidase: K6T50_07695, K6T50_11650.
  Stachyose <=> D-Gal alpha 1->6D-Gal alpha 1->6D-Glucose. Stachyose + H2O <=> D-Gal alpha 1->6D-Gal alpha 1->6D-Glucose + D-Fructose (R03635, EC 3.2.1.26). Catalysed by beta-fructofuranosidase: K6T50_07695, K6T50_11650.
  sn-Glycerol 3-phosphate <=> Glycerol. ATP + Glycerol <=> ADP + sn-Glycerol 3-phosphate (R00847, EC 2.7.1.30). Catalysed by glycerol kinase: glpK (K6T50_05600).
  sn-Glycerol 3-phosphate <=> Glycerone phosphate. sn-Glycerol 3-phosphate + FAD <=> Glycerone phosphate + FADH2 (R00848, EC 1.1.5.3). Catalysed by glycerol-3-phosphate dehydrogenase: glpA (K6T50_05590); glycerol-3-phosphate dehydrogenase subunit B: glpB (K6T50_05585); glycerol-3-phosphate dehydrogenase subunit C: K6T50_05580.
  1,2-Diacyl-3-alpha-D-glucosyl-sn-glycerol <=> alpha-Kojibiosyldiacylglycerol. UDP-glucose + 1,2-Diacyl-3-alpha-D-glucosyl-sn-glycerol <=> UDP + alpha-Kojibiosyldiacylglycerol (R05164, EC 2.4.1.208). Catalysed by 1,2-diacylglycerol-3-alpha-glucose alpha-1,2-glucosyltransferase: K6T50_05075.
  4-Deoxy-L-threo-hex-4-enopyranuronate <=> 5-Dehydro-4-deoxy-D-glucuronate (R13196, EC 4.2.99.25). Catalysed by unsaturated pyranuronate lyase: K6T50_15015.
  CDP-diacylglycerol <=> Phosphatidylglycerophosphate. CDP-diacylglycerol + sn-Glycerol 3-phosphate <=> CMP + Phosphatidylglycerophosphate (R01801, EC 2.7.8.5). Catalysed by CDP-diacylglycerol---glycerol-3-phosphate 3-phosphatidyltransferase: K6T50_13955.
  Cardiolipin <=> Phosphatidylglycerol. 2 Phosphatidylglycerol <=> Cardiolipin + Glycerol (R07390, EC 2.7.8.-). Catalysed by cardiolipin synthase A/B: K6T50_18350.
  D-Glucose 6-phosphate <=> D-Glucose. ATP + D-Glucose <=> ADP + D-Glucose 6-phosphate (R00299, EC 2.7.1.2). Catalysed by glucokinase: K6T50_12120.
  D-Glucose 6-phosphate <=> D-Fructose 6-phosphate (R00771, EC 5.3.1.9). Catalysed by glucose-6-phosphate isomerase: K6T50_07535.
  Glutathione <=> Cys-Gly. Glutathione + H2O <=> Cys-Gly + L-Glutamate (R00494, EC 3.4.19.13). Catalysed by gamma-glutamyltranspeptidase / glutathione hydrolase: K6T50_07440.
  Glutathione <=> (5-L-Glutamyl)-L-amino acid. Glutathione + L-Amino acid <=> Cys-Gly + (5-L-Glutamyl)-L-amino acid (R01262, EC 2.3.2.2). Catalysed by gamma-glutamyltranspeptidase / glutathione hydrolase: K6T50_07440.
  R-S-Glutathione <=> R-S-Cysteinylglycine. R-S-Glutathione + H2O <=> R-S-Cysteinylglycine + L-Glutamate (R03916, EC 2.3.2.2). Catalysed by gamma-glutamyltranspeptidase / glutathione hydrolase: K6T50_07440.
  L-Asparagine <=> L-Aspartate. L-Asparagine + H2O <=> L-Aspartate + Ammonia (R00485, EC 3.5.1.1). Catalysed by L-asparaginase / beta-aspartyl-peptidase: K6T50_13950.
  L-Asparagine <=> L-Aspartate. ATP + L-Aspartate + L-Glutamine + H2O <=> AMP + Diphosphate + L-Asparagine + L-Glutamate (R00578, EC 6.3.5.4). Catalysed by asparagine synthase (glutamine-hydrolysing): K6T50_01085, K6T50_03550.
  ITP <=> IDP. ITP + H2O <=> IDP + Orthophosphate (R00719, EC 3.6.1.73). Catalysed by inosine/xanthosine triphosphatase: K6T50_13765.
  ITP <=> IMP. ITP + H2O <=> IMP + Diphosphate (R00720, EC 3.6.1.66). Catalysed by XTP/dITP diphosphohydrolase: K6T50_07830.
  ITP <=> IDP. ATP + IDP <=> ADP + ITP (R00722, EC 2.7.4.6). Catalysed by nucleoside-diphosphate kinase: ndk.
  Ethanol <=> Acetaldehyde. Ethanol + NAD+ <=> Acetaldehyde + NADH + H+ (R00754, EC 1.1.1.1). Catalysed by alcohol dehydrogenase, propanol-preferring: K6T50_00010, K6T50_11410.
  D-Sorbitol <=> D-Fructose. D-Sorbitol + NAD+ <=> D-Fructose + NADH + H+ (R00875, EC 1.1.1.14). Catalysed by L-iditol 2-dehydrogenase: K6T50_03985.
  ADP-ribose <=> D-Ribose 5-phosphate. ADP-ribose + H2O <=> AMP + D-Ribose 5-phosphate (R01054, EC 3.6.1.13, 3.6.1.-). Catalysed by ADP-ribose diphosphatase: K6T50_07375, K6T50_07880.
  O-Acetyl-L-homoserine <=> L-Homocysteine. O-Acetyl-L-homoserine + Hydrogen sulfide <=> L-Homocysteine + Acetate (R01287, EC 2.5.1.49). Catalysed by O-acetylhomoserine (thiol)-lyase: K6T50_09755, K6T50_09765.
  D-Xylose <=> D-Xylonolactone. D-Xylose + NAD+ <=> D-Xylonolactone + NADH + H+ (R01429, EC 1.1.1.121, 1.1.1.175). Catalysed by D-xylose 1-dehydrogenase (NADP+, D-xylono-1,5-lactone-forming): K6T50_17535.
  D-Xylose <=> D-Xylonolactone. D-Xylose + NADP+ <=> D-Xylonolactone + NADPH + H+ (R01430, EC 1.1.1.179). Catalysed by D-xylose 1-dehydrogenase (NADP+, D-xylono-1,5-lactone-forming): K6T50_17535.
  D-Xylose <=> D-Xylono-1,4-lactone. D-Xylose + NADP+ <=> D-Xylono-1,4-lactone + NADPH + H+ (R12643, EC 1.1.1.424). Catalysed by D-xylose 1-dehydrogenase (NADP+, D-xylono-1,4-lactone-forming): K6T50_05830, K6T50_17825.
  Cob(I)alamin <=> Cobamide coenzyme. ATP + Cob(I)alamin <=> Triphosphate + Cobamide coenzyme (R01492, EC 2.5.1.17). Catalysed by cob(I)alamin adenosyltransferase: K6T50_12905; cob(I)alamin adenosyltransferase: K6T50_10890.
  Deoxycytidine <=> dCMP. dCMP + H2O <=> Deoxycytidine + Orthophosphate (R01664, EC 3.1.3.5). Catalysed by 5'/3'-nucleotidase: surE.
  O-Acetyl-L-homoserine <=> L-Homoserine. Acetyl-CoA + L-Homoserine <=> CoA + O-Acetyl-L-homoserine (R01776, EC 2.3.1.31). Catalysed by homoserine O-acetyltransferase/O-succinyltransferase: metX.
  O-Acetyl-L-homoserine <=> L-Homocysteine. O-Acetyl-L-homoserine + Thiosulfate + Thioredoxin + H+ <=> L-Homocysteine + Sulfite + Thioredoxin disulfide + Acetate (R02026). Catalysed by O-acetylhomoserine (thiol)-lyase: K6T50_09755, K6T50_09765.
  Imidazole-4-acetaldehyde <=> Imidazole-4-acetate. Imidazole-4-acetaldehyde + NAD+ + H2O <=> Imidazole-4-acetate + NADH + H+ (R04065, EC 1.2.1.3). Catalysed by aldehyde dehydrogenase (NAD+): K6T50_05835.
  Nicotinamide-beta-riboside <=> Nicotinamide D-ribonucleotide. Nicotinamide D-ribonucleotide + H2O <=> Nicotinamide-beta-riboside + Orthophosphate (R02323, EC 3.1.3.5). Catalysed by 5'/3'-nucleotidase: surE.
  Nicotinamide D-ribonucleotide <=> NAD+. ATP + Nicotinamide D-ribonucleotide <=> Diphosphate + NAD+ (R00137, EC 2.7.7.1). Catalysed by nicotinamide-nucleotide adenylyltransferase: K6T50_14075.
  Nicotinamide D-ribonucleotide <=> Nicotinate D-ribonucleotide. Nicotinamide D-ribonucleotide + H2O <=> Nicotinate D-ribonucleotide + Ammonia (R02322, EC 3.5.1.42). Catalysed by nicotinamide-nucleotide amidase: K6T50_10505.
  L-Rhamnulose <=> L-Rhamnulose 1-phosphate. ATP + L-Rhamnulose <=> ADP + L-Rhamnulose 1-phosphate (R03014, EC 2.7.1.5). Catalysed by rhamnulokinase: K6T50_03975.
  Deoxycytidine <=> Deoxyuridine. Deoxycytidine + H2O <=> Deoxyuridine + Ammonia (R02485, EC 3.5.4.5). Catalysed by cytidine deaminase: cdd.
  Deoxyuridine <=> dUMP. ATP + Deoxyuridine <=> ADP + dUMP (R02099, EC 2.7.1.21). Catalysed by thymidine kinase: K6T50_01995.
  Deoxyuridine <=> dUMP. dUMP + H2O <=> Deoxyuridine + Orthophosphate (R02102, EC 3.1.3.5). Catalysed by 5'/3'-nucleotidase: surE.
  Deoxyuridine <=> Uracil. Deoxyuridine + Orthophosphate <=> Uracil + 2-Deoxy-D-ribose 1-phosphate (R02484, EC 2.4.2.3). Catalysed by uridine phosphorylase: K6T50_03380.
  (R)-S-Lactoylglutathione <=> Methylglyoxal. (R)-S-Lactoylglutathione <=> Glutathione + Methylglyoxal (R02530, EC 4.4.1.5). Catalysed by lactoylglutathione lyase: K6T50_01585, K6T50_01765, K6T50_10770.
  beta-D-Fructose 6-phosphate <=> alpha-D-Glucose 6-phosphate. alpha-D-Glucose 6-phosphate <=> beta-D-Fructose 6-phosphate (R02740, EC 5.3.1.9). Catalysed by glucose-6-phosphate isomerase: K6T50_07535.
  2-Deoxy-D-ribose 1-phosphate <=> 2-Deoxy-D-ribose 5-phosphate (R02749, EC 5.4.2.7). Catalysed by phosphopentomutase: K6T50_05750.
  2-Deoxy-D-ribose 5-phosphate <=> D-Glyceraldehyde 3-phosphate. 2-Deoxy-D-ribose 5-phosphate <=> D-Glyceraldehyde 3-phosphate + Acetaldehyde (R01066, EC 4.1.2.4). Catalysed by deoxyribose-phosphate aldolase: deoC (K6T50_13935).
  3-Oxoacyl-[acyl-carrier protein] <=> (3R)-3-Hydroxyacyl-[acyl-carrier protein]. (3R)-3-Hydroxyacyl-[acyl-carrier protein] + NADP+ <=> 3-Oxoacyl-[acyl-carrier protein] + NADPH + H+ (R02767, EC 1.1.1.100). Catalysed by 3-oxoacyl-[acyl-carrier protein] reductase: K6T50_09810, K6T50_11115.
  XTP <=> Xanthosine 5'-phosphate. XTP + H2O <=> Xanthosine 5'-phosphate + Diphosphate (R02720, EC 3.6.1.66). Catalysed by XTP/dITP diphosphohydrolase: K6T50_07830.
  4-Trimethylammoniobutanal <=> 4-Trimethylammoniobutanoate. 4-Trimethylammoniobutanal + NAD+ + H2O <=> 4-Trimethylammoniobutanoate + NADH + H+ (R03283, EC 1.2.1.3). Catalysed by aldehyde dehydrogenase (NAD+): K6T50_05835.
  3'-AMP <=> Adenosine. 3'-AMP + H2O <=> Adenosine + Orthophosphate (R01562, EC 3.1.3.6). Catalysed by 5'/3'-nucleotidase: surE.
  3'-UMP <=> Uridine. 3'-UMP + H2O <=> Uridine + Orthophosphate (R01877, EC 3.1.3.6). Catalysed by 5'/3'-nucleotidase: surE.
  Carbamate <=> Carbamoyl phosphate. ATP + Carbamate <=> ADP + Carbamoyl phosphate (R01395, EC 6.3.5.5). Catalysed by carbamoyl-phosphate synthase large subunit: carB; carbamoyl-phosphate synthase small subunit: carA.
  L-Selenocysteine <=> L-Alanine + Hydrogen selenide. L-Selenocysteine + Reduced acceptor <=> Hydrogen selenide + L-Alanine + Acceptor (R03599, EC 4.4.1.16). Catalysed by cysteine desulfurase / selenocysteine lyase: K6T50_03470, K6T50_09170.
  Glutaminyl-tRNA <=> L-Glutamyl-tRNA(Gln). Glutaminyl-tRNA + L-Glutamate + Orthophosphate + ADP <=> L-Glutamyl-tRNA(Gln) + L-Glutamine + ATP + H2O (R03905, EC 6.3.5.7). Catalysed by aspartyl-tRNA(Asn)/glutamyl-tRNA(Gln) amidotransferase subunit A: gatA (K6T50_01105); aspartyl-tRNA(Asn)/glutamyl-tRNA(Gln) amidotransferase subunit B: gatB (K6T50_10975); aspartyl-tRNA(Asn)/glutamyl-tRNA(Gln) amidotransferase subunit C: gatC (K6T50_01100); glutamyl-tRNA(Gln) amidotransferase subunit E: gatE (K6T50_02410); glutamyl-tRNA(Gln) amidotransferase subunit D: gatD (K6T50_14340).
  3'-CMP <=> Cytidine. 3'-CMP + H2O <=> Cytidine + Orthophosphate (R02370, EC 3.1.3.6). Catalysed by 5'/3'-nucleotidase: surE.
  2-Methylbut-2-enoyl-CoA <=> (S)-2-Methylbutanoyl-CoA. (S)-2-Methylbutanoyl-CoA + Acceptor <=> 2-Methylbut-2-enoyl-CoA + Reduced acceptor (R03172, EC 1.3.8.7). Catalysed by acyl-CoA dehydrogenase: K6T50_13575, K6T50_17290, K6T50_17565.
  5-Hydroxyindoleacetaldehyde <=> 5-Hydroxyindoleacetate. 5-Hydroxyindoleacetaldehyde + NAD+ + H2O <=> 5-Hydroxyindoleacetate + H+ + NADH (R04903, EC 1.2.1.3). Catalysed by aldehyde dehydrogenase (NAD+): K6T50_05835.
  Se-Methyl-L-selenocysteine <=> Methaneselenol. Se-Methyl-L-selenocysteine + H2O <=> Pyruvate + Ammonia + Methaneselenol (R09366, EC 4.4.1.1). Catalysed by cystathionine gamma-lyase: K6T50_00235.
  Selenohomocysteine <=> L-Selenomethionine. Selenohomocysteine + 5-Methyltetrahydropteroyltri-L-glutamate <=> L-Selenomethionine + Tetrahydropteroyltri-L-glutamate (R09365, EC 2.1.1.14). Catalysed by 5-methyltetrahydropteroyltriglutamate--homocysteine methyltransferase: K6T50_01465, K6T50_01470, K6T50_17765.
  L-Selenomethionine <=> Methaneselenol. L-Selenomethionine + H2O <=> Methaneselenol + Ammonia + 2-Oxobutanoate (R04770, EC 4.4.1.1). Catalysed by cystathionine gamma-lyase: K6T50_00235.
  L-Selenomethionine <=> Selenomethionyl-tRNA(Met). ATP + L-Selenomethionine + tRNA(Met) <=> AMP + Diphosphate + Selenomethionyl-tRNA(Met) (R04773, EC 6.1.1.10). Catalysed by methionyl-tRNA synthetase: metG (K6T50_00115), metG (K6T50_15575).
  Guanosine 3'-phosphate <=> Guanosine. Guanosine 3'-phosphate + H2O <=> Guanosine + Orthophosphate (R02148, EC 3.1.3.6). Catalysed by 5'/3'-nucleotidase: surE.
  trans-3-Chloroacrylic acid <=> trans-3-Chloroallyl aldehyde. trans-3-Chloroallyl aldehyde + H2O <=> trans-3-Chloroacrylic acid + 2 H+ (R05237, EC 1.2.1.3). Catalysed by aldehyde dehydrogenase (NAD+): K6T50_05835.
  trans-3-Chloroallyl aldehyde <=> trans-3-Chloro-2-propene-1-ol. trans-3-Chloro-2-propene-1-ol + NAD+ <=> trans-3-Chloroallyl aldehyde + NADH + H+ (R05233, EC 1.1.1.1). Catalysed by alcohol dehydrogenase, propanol-preferring: K6T50_00010, K6T50_11410.
  cis-3-Chloroacrylic acid <=> cis-3-Chloroallyl aldehyde. cis-3-Chloroallyl aldehyde + H2O <=> cis-3-Chloroacrylic acid + 2 H+ (R05238, EC 1.2.1.3). Catalysed by aldehyde dehydrogenase (NAD+): K6T50_05835.
  cis-3-Chloroallyl aldehyde <=> cis-3-Chloro-2-propene-1-ol. cis-3-Chloro-2-propene-1-ol + NAD+ <=> cis-3-Chloroallyl aldehyde + NADH + H+ (R05234, EC 1.1.1.1). Catalysed by alcohol dehydrogenase, propanol-preferring: K6T50_00010, K6T50_11410.
  Chloroacetic acid <=> Chloroacetaldehyde. Chloroacetaldehyde + NAD+ + H2O <=> Chloroacetic acid + NADH + H+ (R05286, EC 1.2.1.3). Catalysed by aldehyde dehydrogenase (NAD+): K6T50_05835.
  Chloroacetic acid <=> Glycolate. Chloroacetic acid + H2O <=> Glycolate + Hydrochloric acid (R05287, EC 3.8.1.2). Catalysed by 2-haloacid dehalogenase: K6T50_10645.
  4-Chlorocatechol <=> 5-Chloro-2-hydroxymuconic semialdehyde. 4-Chlorocatechol + Oxygen <=> 5-Chloro-2-hydroxymuconic semialdehyde (R05406, EC 1.13.11.2). Catalysed by catechol 2,3-dioxygenase: K6T50_00110, K6T50_15805.
  Cobalt-precorrin 3 <=> Cobalt-precorrin 4. Cobalt-precorrin 3 + S-Adenosyl-L-methionine <=> Cobalt-precorrin 4 + S-Adenosyl-L-homocysteine (R05809, EC 2.1.1.131). Catalysed by precorrin-3B C17-methyltransferase / cobalt-factor III methyltransferase: K6T50_18745, cobJ.
  L-Allothreonine <=> Glycine. L-Allothreonine <=> Glycine + Acetaldehyde (R06171, EC 4.1.2.48). Catalysed by threonine aldolase: K6T50_09900.
  (R)-Lipoate <=> Lipoyl-AMP. ATP + (R)-Lipoate <=> Diphosphate + Lipoyl-AMP (R07770, EC 6.3.1.20). Catalysed by lipoate---protein ligase: K6T50_11915.
  2-Furoate <=> 2-Furoyl-CoA. ATP + 2-Furoate + CoA <=> AMP + Diphosphate + 2-Furoyl-CoA (R02986, EC 6.2.1.31). Catalysed by 2-furoate---CoA ligase: K6T50_15985, K6T50_16005.
  2-Furoyl-CoA <=> S-(5-Hydroxy-2-furoyl)-CoA. 2-Furoyl-CoA + Acceptor + H2O <=> S-(5-Hydroxy-2-furoyl)-CoA + Reduced acceptor (R02987, EC 1.3.99.8). Catalysed by 2-furoyl-CoA dehydrogenase large subunit: K6T50_16000.
  Propan-2-ol <=> Acetone. Propan-2-ol + NAD+ <=> Acetone + NADH + H+ (R10703, EC 1.1.1.-). Catalysed by NAD+-dependent secondary alcohol dehydrogenase Adh1: K6T50_13040.
  (S)-2-Aminobutanoate <=> 2-Oxobutanoate. (S)-2-Aminobutanoate + 2-Oxoglutarate <=> 2-Oxobutanoate + L-Glutamate (R10991, EC 2.6.1.42). Catalysed by branched-chain amino acid aminotransferase: K6T50_10435, K6T50_13365.
  (R)-Lipoate <=> Enzyme N6-(lipoyl)lysine. ATP + (R)-Lipoate + [Lipoyl-carrier protein]-L-lysine <=> Protein N6-(lipoyl)lysine + AMP + Diphosphate (R11143, EC 6.3.1.20). Catalysed by lipoate---protein ligase: K6T50_11915.
  (R)-Lipoate <=> Lipoylprotein. ATP + (R)-Lipoate + Glycine cleavage system H <=> Lipoylprotein + AMP + Diphosphate (R12433, EC 6.3.1.20). Catalysed by lipoate---protein ligase: K6T50_11915.
  Dihydrolipoate <=> Dihydrolipoyl-AMP. ATP + Dihydrolipoate <=> Dihydrolipoyl-AMP + Diphosphate (R12434). Catalysed by lipoate---protein ligase: K6T50_11915.

Other genes on the map:
  ahaH (K6T50_13265): ATP synthase archaeal subunit H [K02107]
  K6T50_13295: ATP synthase subunit A [K02117; EC 7.1.2.2, 7.2.2.1]
  K6T50_13300: ATP synthase subunit B [K02118]
  K6T50_13285: V-type ATP synthase subunit C [K02119]
  K6T50_13305: V-type ATP synthase subunit D [K02120]
  K6T50_13280: V-type ATP synthase subunit E [K02121]
  K6T50_13290: V-type ATP synthase subunit F [K02122]
  K6T50_13270: V-type ATP synthase subunit I [K02123]
  K6T50_13275: F0F1 ATP synthase subunit C [K02124]
  K6T50_10720: cbb3-type cytochrome c oxidase subunit I [K02274; EC 7.1.1.9]
  K6T50_16725: cytochrome c oxidase subunit I [K02274; EC 7.1.1.9]
  coxB (K6T50_01190): cytochrome c oxidase subunit II [K02275; EC 7.1.1.9]
  coxB (K6T50_06265): cytochrome c oxidase subunit II [K02275; EC 7.1.1.9]
  K6T50_05985: heme-copper oxidase subunit III [K02276; EC 7.1.1.9]
  K6T50_01200: cytochrome C oxidase subunit IV family protein [K02277; EC 7.1.1.9]
  K6T50_02770: FAD-dependent oxidoreductase [K03885; EC 1.6.5.9]
  K6T50_03385: FAD-dependent oxidoreductase [K03885; EC 1.6.5.9]
  K6T50_01195: cbb3-type cytochrome c oxidase subunit I [K15408; EC 7.1.1.9]
  K6T50_00390: glucose 1-dehydrogenase [K22969; EC 1.1.1.47]
  K6T50_14445: TIGR00300 family protein [K28013; EC 4.3.1.12]

This pathway is Metabolic pathways - Halobaculum magnesiiphilum.
KEGG pathway hmp01100

Modules complete in this genome:
  Valine/isoleucine biosynthesis, pyruvate => valine / 2-oxobutanoate => isoleucine (M00019)
  Tryptophan biosynthesis, chorismate => tryptophan (M00023)
  C10-C20 isoprenoid biosynthesis, bacteria (M00364)
  C10-C20 isoprenoid biosynthesis, archaea (M00365)
  Histidine biosynthesis, PRPP => histidine (M00026)
  De novo purine biosynthesis, PRPP + glutamine => IMP (M00048)
  Adenine ribonucleotide biosynthesis, IMP => ADP,ATP (M00049)
  De novo pyrimidine biosynthesis, glutamine (+ PRPP) => UMP (M00051)
  Pyrimidine ribonucleotide biosynthesis, UMP => UDP/UTP,CDP/CTP (M00052)
  beta-Oxidation, acyl-CoA synthesis (M00086)
  CMP-KDO biosynthesis, ribulose-5P => CMP-KDO (M00063)
  Succinate dehydrogenase, prokaryotes (M00149)
  Citrate cycle, first carbon oxidation, oxaloacetate => 2-oxoglutarate (M00010)
  Citrate cycle, second carbon oxidation, 2-oxoglutarate => oxaloacetate (M00011)
  Glyoxylate cycle (M00012)
  Glycolysis, core module involving three-carbon compounds (M00002)
  PRPP biosynthesis, ribose-5P => PRPP (M00005)
  Pentose phosphate pathway, oxidative phase, glucose-6P => ribulose-5P (M00006)
  Citrate cycle (TCA cycle, Krebs cycle) (M00009)
  Threonine biosynthesis, aspartate => homoserine => threonine (M00018)
  F420 biosynthesis, archaea (M00378)
  Propanoyl-CoA metabolism, propanoyl-CoA => succinyl-CoA (M00741)
  Ornithine biosynthesis, mediated by LysW, glutamate => ornithine (M00763)
  Cytochrome c oxidase, prokaryotes (M00155)
  Galactonate degradation, De Ley-Doudoroff pathway, galactonate => glycerate-3P (M00552)
  Glycine cleavage system (M00621)
  Assimilatory nitrate reduction, nitrate => ammonia (M00531)
  Isoleucine biosynthesis, threonine => 2-oxobutanoate => isoleucine (M00570)
  V/A-type ATPase, prokaryotes (M00159)
  Leucine biosynthesis, 2-oxoisovalerate => 2-oxoisocaproate (M00432)
  CAM (Crassulacean acid metabolism), dark (M00168)
  Pyruvate oxidation, pyruvate => acetyl-CoA (M00307)
  Semi-phosphorylative Entner-Doudoroff pathway, gluconate => glycerate-3P (M00308)
  C5 isoprenoid biosynthesis, mevalonate pathway, archaea (M00849)
  Arginine biosynthesis, ornithine => arginine (M00844)
  Heme biosynthesis, archaea, siroheme => heme (M00847)
  Molybdenum cofactor biosynthesis, GTP => molybdenum cofactor (M00880)
  Coenzyme A biosynthesis, archaea, 2-oxoisovalerate => 4-phosphopantoate => CoA (M00914)
  Pentose bisphosphate pathway (nucleoside degradation), archaea, nucleoside/NMP => 3-PGA/glycerone phosphate (M00968)
  UDP-GlcNAc biosynthesis, prokaryotes, Fru-6P => UDP-GlcNAc (M00909)
  Pyridoxal phosphate biosynthesis, R5P + glyceraldehyde-3P + glutamine => pyridoxal-P (M00916)
  Thiamine biosynthesis, archaea, AIR (+ NAD+) => TMP/TPP (M00896)
  Bacterioruberin biosynthesis, archaea, lycopene => bacterioruberin (M01041)

Related pathways:
  Glycolysis / Gluconeogenesis; Citrate cycle (TCA cycle); Pentose phosphate pathway; Pentose and glucuronate interconversions; Fructose and mannose metabolism; Galactose metabolism; Ascorbate and aldarate metabolism; Fatty acid biosynthesis; Fatty acid degradation; Steroid biosynthesis; Ubiquinone and other terpenoid-quinone biosynthesis; Oxidative phosphorylation; Arginine biosynthesis; Purine metabolism; Pyrimidine metabolism; Alanine, aspartate and glutamate metabolism; Glycine, serine and threonine metabolism; Monobactam biosynthesis; Cysteine and methionine metabolism; Valine, leucine and isoleucine degradation; Valine, leucine and isoleucine biosynthesis; Lysine biosynthesis; Lysine degradation; Arginine and proline metabolism; Histidine metabolism; Tyrosine metabolism; Phenylalanine metabolism; Chlorocyclohexane and chlorobenzene degradation; Benzoate degradation; Furfural degradation; Tryptophan metabolism; Phenylalanine, tyrosine and tryptophan biosynthesis; Novobiocin biosynthesis; Phenazine biosynthesis; beta-Alanine metabolism; Taurine and hypotaurine metabolism; Selenocompound metabolism; Cyanoamino acid metabolism; D-Amino acid metabolism; Glutathione metabolism; Starch and sucrose metabolism; Amino sugar and nucleotide sugar metabolism; Streptomycin biosynthesis; Polyketide sugar unit biosynthesis; Acarbose and validamycin biosynthesis; Glycerolipid metabolism; Inositol phosphate metabolism; Glycerophospholipid metabolism; alpha-Linolenic acid metabolism; Pyruvate metabolism; Xylene degradation; Chloroalkane and chloroalkene degradation; Naphthalene degradation; Aminobenzoate degradation; Glyoxylate and dicarboxylate metabolism; Propanoate metabolism; Styrene degradation; Butanoate metabolism; C5-Branched dibasic acid metabolism; One carbon pool by folate; Methane metabolism; Carbon fixation by Calvin cycle; Other carbon fixation pathways; Thiamine metabolism; Riboflavin metabolism; Vitamin B6 metabolism; Nicotinate and nicotinamide metabolism; Pantothenate and CoA biosynthesis; Biotin metabolism; Lipoic acid metabolism; Folate biosynthesis; Porphyrin metabolism; Terpenoid backbone biosynthesis; Carotenoid biosynthesis; Pinene, camphor and geraniol degradation; Sesquiterpenoid and triterpenoid biosynthesis; Nitrogen metabolism; Sulfur metabolism; Biosynthesis of various plant secondary metabolites
